One subsystem of iJL208 with inactive CHTNDAe (jclachance/iJL208), a genome-scale metabolic model of an organism or community that the file does not name: 3 reactions and 3 genes.

1. acetate kinase, EC 2.7.2.1, 2.7.2.15
   Acetate + ATP <-> Acetyl phosphate + ADP  (cytosol)
   Genes: ackA

2. phosphotransacetylase, EC 2.3.1.8
   Acetyl-CoA + Phosphate <-> Acetyl phosphate + Coenzyme A  (cytosol)
   Genes: Mfl043

3. L-lactate dehydrogenase, EC 1.1.1.27
   L-Lactate + Nicotinamide adenine dinucleotide <-> H+ + Nicotinamide adenine dinucleotide - reduced + Pyruvate  (cytosol)
   Genes: ldh

Genes: ackA, ldh, Mfl043

Subsystem: Pyruvate Metabolism